Tyrosine  Tryptophan  and Phenylalanine Metabolism in Yarrowia lipolytica CLIB122
Subsystem of Kavšček2015 - Genome-scale metabolic model of Yarrowia lipolytica (iMK735) (27410/group-assingment-team-10), a genome-scale metabolic model of Yarrowia lipolytica CLIB122. It holds 55 reactions and 37 genes.

reaction | equation | compartment | EC | gene rule | PMID
aldehyde dehydrogenase phenylacetaldehyde NAD | H2O + NAD+ + Phenylacetaldehyde → 2 H + Nicotinamide adenine dinucleotide reduced + Phenylacetic acid | cytosol | 1.2.1.39 | YALI0D07942g or YALI0F04444g | -
aldehyde dehydrogenase indole 3 acetaldehyde NAD mitochondrial | H2O + Indole 3 acetaldehyde + NAD+ → 2 H + Indole 3 acetate + Nicotinamide adenine dinucleotide reduced | mitochondria | 1.2.1.3 | YALI0C03025g | -
aldehyde dehydrogenase indole 3 acetaldehyde NADP mitochondrial | H2O + Indole 3 acetaldehyde + NADP+ → 2 H + Indole 3 acetate + Nicotinamide adenine dinucleotide phosphate reduced | mitochondria | 1.2.1.3 | YALI0B01298g and YALI0C03025g and YALI0E00264g and YALI0F23793g | -
aldehyde dehydrogenase acetylaldehyde NAD mitochondrial | Acetaldehyde + H2O + NAD+ → Acetate + 2 H + Nicotinamide adenine dinucleotide reduced | mitochondria | 1.2.1.3 | YALI0C03025g | -
aldehyde dehydrogenase acetaldehyde NADP | Acetaldehyde + H2O + NAD+ → Acetate + 2 H + Nicotinamide adenine dinucleotide reduced | cytosol | 1.2.1.3 | YALI0C03025g | -
aldehyde dehydrogenase acetylaldehyde NADP mitochondrial | Acetaldehyde + H2O + NADP+ → Acetate + 2 H + Nicotinamide adenine dinucleotide phosphate reduced | mitochondria | 1.2.1.3 | YALI0C03025g | -
amidase | H2O + 2 Phenylacetamide → Ammonium + Phenylacetic acid | cytosol | 3.5.1.4 | YALI0E11847g | -
amidase | H2O + Indole 3 acetamide → Indole 3 acetate + Ammonium | cytosol | 3.5.1.4 | YALI0E11847g | -
catalase | 2 Hydrogen peroxide → 2 H2O + O2 | cytosol | 1.11.1.6 | YALI0E34265g and YALI0E34749g and YALI0F30987g | -
catalase A peroxisomal | 2 Hydrogen peroxide → 2 H2O + O2 | peroxisome | 1.11.1.6 | YALI0F30987g | -
3 deoxy D arabino heptulosonate 7 phosphate synthetase | D Erythrose 4 phosphate + H2O + Phosphoenolpyruvate → 2 Dehydro 3 deoxy D arabino heptonate 7 phosphate + Phosphate | cytosol | 4.1.2.15 | YALI0C06952g or YALI0B20020g | -
3 dehydroquinate synthase | 2 Dehydro 3 deoxy D arabino heptonate 7 phosphate → 3 Dehydroquinate + Phosphate | cytosol | 4.2.3.4 | YALI0F12639g | -
3 dehydroquinate dehydratase irreversible | 3 Dehydroquinate → 3 Dehydroshikimate + H2O | cytosol | 4.2.1.10 | YALI0F12639g | -
shikimate dehydrogenase | 3 Dehydroshikimate + H + Nicotinamide adenine dinucleotide phosphate reduced → NADP+ + Shikimate | cytosol | 1.1.1.25 | YALI0F12639g | -
shikimate kinase | ATP + Shikimate → ADP + H + Shikimate 5 phosphate | cytosol | 2.7.1.71 | YALI0F12639g | -
3 phosphoshikimate 1 carboxyvinyltransferase irreversible | Phosphoenolpyruvate + Shikimate 5 phosphate → 5 O 1 Carboxyvinyl 3 phosphoshikimate + Phosphate | cytosol | 2.5.1.19 | YALI0F12639g | -
chorismate synthase | 5 O 1 Carboxyvinyl 3 phosphoshikimate → chorismate + Phosphate | cytosol | 4.2.3.5 | YALI0D17930g | -
chorismate mutase | chorismate → Prephenate | cytosol | 5.4.99.5 | YALI0E17479g | -
prephenate dehydrogenase | NAD+ + Prephenate → 3 4 Hydroxyphenyl pyruvate + CO2 + Nicotinamide adenine dinucleotide reduced | cytosol | 1.3.1.12 | - | -
4 Hydroxyphenylpyruvateoxygen oxidoreductase | 3 4 Hydroxyphenyl pyruvate + O2 → CO2 + Homogentisate | cytosol | 1.13.11.27 | - | -
Homogentisateoxygen 1 2 oxidoreductase decyclizing | Homogentisate + O2 → 4 Maleylacetoacetate + H | cytosol | 1.13.11.5 | - | -
maleylacetoacetate isomerase | 4 Maleylacetoacetate → 4 Fumarylacetoacetate | cytosol | 5.2.1.2 | - | -
fumarylacetoacetase | 4 Fumarylacetoacetate + H2O → Acetoacetate + Fumarate + H | cytosol | 3.7.1.2 | - | -
tyrosine transaminase | 2 Oxoglutarate + L Tyrosine ⇌ 3 4 Hydroxyphenyl pyruvate + L Glutamate | cytosol | 2.6.1.5 | YALI0E20977g | -
tyrosine transaminase irreversible | 3 4 Hydroxyphenyl pyruvate + L Glutamate → 2 Oxoglutarate + L Tyrosine | cytosol | 2.6.1.5 | YALI0E20977g or YALI0C05258g | -
phenylalanine transaminase | 2 Oxoglutarate + L Phenylalanine ⇌ L Glutamate + Phenylpyruvate | cytosol | 2.6.1.58 | YALI0C05258g | -
tyrosyl tRNA synthetase | ATP + tRNA Tyr R + L Tyrosine → AMP + Diphosphate + L Tyrosyl tRNA Tyr | cytosol | 6.1.1.1 | YALI0C15224g | -
prephenate dehydrogenase NADP | NADP+ + Prephenate → 3 4 Hydroxyphenyl pyruvate + CO2 + Nicotinamide adenine dinucleotide phosphate reduced | cytosol | 1.3.1.13 | YALI0F17644g | -
prephenate dehydratase | H + Prephenate → CO2 + H2O + Phenylpyruvate | cytosol | 4.2.1.51 | YALI0B17336g | -
2 deoxy D arabino heptulosonate 7 phosphate synthetase mitochondrial | D Erythrose 4 phosphate + H2O + Phosphoenolpyruvate → 2 Dehydro 3 deoxy D arabino heptonate 7 phosphate + Phosphate | mitochondria | 4.1.2.15 | YALI0B20020g | -
diamine transaminase | Acetyl CoA + Spermine → N1 Acetylspermine + CoA + H | cytosol | 2.6.1.29 | - | -
poylamine oxidase | N1 Acetylspermine + H2O + O2 → N1 Acetylspermidine + 3 Aminopropanal + Hydrogen peroxide | cytosol | 1.5.3.11 | - | -
polyamine oxidase | N1 Acetylspermidine + H2O + O2 → 3 Aminopropanal + N Acetylputrescine + Hydrogen peroxide | cytosol | 1.5.3.11 | - | -
Indole 3 pyruvate decarboxylase | H + Indolepyruvate ⇌ CO2 + Indole 3 acetaldehyde | cytosol | 4.1.1.74 | YALI0D06930g | -
aldehyde dehydrogenase indole 3 acetaldehyde NADP | H2O + Indole 3 acetaldehyde + NADP+ → 2 H + Indole 3 acetate + Nicotinamide adenine dinucleotide phosphate reduced | cytosol | 1.2.1.3 | YALI0C03025g | -
Phenylalanyl tRNA synthetase | ATP + L Phenylalanine + tRNA Phe R → AMP + L Phenylalanyl tRNA Phe + Diphosphate | cytosol | 6.1.1.20 | YALI0C18535g and YALI0D16643g and YALI0E22979g | -
phenylalanyl tRNA synthetase mitochondrial | ATP + L Phenylalanine + tRNA Phe R → AMP + L Phenylalanyl tRNA Phe + Diphosphate | mitochondria | 6.1.1.20 | YALI0C18535g and YALI0D16643g and YALI0E22979g | -
Spermidine acetyltransferase | Acetyl CoA + Spermidine → N1 Acetylspermidine + CoA + H | cytosol | 2.3.1.57 | - | -
Tryptophanyl tRNA synthetase mitochondrial | ATP + tRNA Trp R + L Tryptophan → AMP + Diphosphate + L Tryptophanyl tRNA Trp | mitochondria | 6.1.1.2 | YALI0B08943g and YALI0C18425g | -
tyrosine transaminase mitochondrial | 2 Oxoglutarate + L Tyrosine ⇌ 3 4 Hydroxyphenyl pyruvate + L Glutamate | mitochondria | 2.6.1.5 | YALI0B02178g | -
tyrosine transaminase peroxisomal | 2 Oxoglutarate + L Tyrosine ⇌ 3 4 Hydroxyphenyl pyruvate + L Glutamate | peroxisome | 2.6.1.5 | YALI0F29337g | -
tyrosyl tRNA synthetase mitochondrial | ATP + tRNA Tyr R + L Tyrosine → AMP + Diphosphate + L Tyrosyl tRNA Tyr | mitochondria | 6.1.1.1 | YALI0E29139g | -
3 hydroxyanthranilate 3 4 dioxygenase | 3 Hydroxyanthranilate + O2 → 2 Amino 3 carboxymuconate semialdehyde + H | cytosol | 1.13.11.6 | YALI0B02852g | -
picolinic acid decarboxylase | 2 Amino 3 carboxymuconate semialdehyde + H → 2 Aminomuconate 6 semialdehyde + CO2 | cytosol | 4.1.1.45 | - | -
aminomuconate semialdehyde dehydrogenase | 2 Aminomuconate 6 semialdehyde + H2O + NAD+ → 2 Aminomuconate + 2 H + Nicotinamide adenine dinucleotide reduced | cytosol | 1.2.1.32 | - | -
anthranilate phosphoribosyltransferase | Anthranilate + 5 Phospho alpha D ribose 1 diphosphate → Diphosphate + N 5 Phospho D ribosyl anthranilate | cytosol | 2.4.2.18 | YALI0D27170g | -
phosphoribosylanthranilate isomerase irreversible | N 5 Phospho D ribosyl anthranilate → 1 2 Carboxyphenylamino 1 deoxy D ribulose 5 phosphate | cytosol | 5.3.1.24 | YALI0B07667g | -
indole 3 glycerol phosphate synthase | 1 2 Carboxyphenylamino 1 deoxy D ribulose 5 phosphate + H → C 3 Indolyl glycerol 3 phosphate + CO2 + H2O | cytosol | 4.1.1.48 | YALI0D11110g | -
tryptophan synthase indoleglycerol phosphate | C 3 Indolyl glycerol 3 phosphate + L Serine → Glyceraldehyde 3 phosphate + H2O + L Tryptophan | cytosol | 4.2.1.20 | YALI0F24893g | -
L Tryptophanoxygen 2 3 oxidoreductase decyclizing | O2 + L Tryptophan → L Formylkynurenine | cytosol | 1.13.11.11 | YALI0F26455g | -
N Formyl L kynurenine amidohydrolase | L Formylkynurenine + H2O → L Kynurenine + Formate + H | cytosol | 3.5.1.9 | - | -
kynureninase | L Kynurenine + H2O → L Alanine + Anthranilate + H | cytosol | 3.7.1.3 | YALI0B22902g | -
kynurenine 3 monooxygenase | L Kynurenine + H + Nicotinamide adenine dinucleotide phosphate reduced + O2 → H2O + 3 Hydroxy L kynurenine + NADP+ | cytosol | 1.14.13.9 | YALI0D09867g | -
3 Hydroxy L kynurenine hydrolase | H2O + 3 Hydroxy L kynurenine → 3 Hydroxyanthranilate + L Alanine | cytosol | 3.7.1.3 | YALI0B22902g | -
Tryptophanyl tRNA synthetase | ATP + tRNA Trp R + L Tryptophan → AMP + Diphosphate + L Tryptophanyl tRNA Trp | cytosol | 6.1.1.2 | YALI0B08943g and YALI0C18425g | -

Genes: YALI0B02852g, YALI0D07942g, YALI0F04444g, YALI0C03025g, YALI0B01298g, YALI0E00264g, YALI0F23793g, YALI0E11847g, YALI0D27170g, YALI0E34265g, YALI0E34749g, YALI0F30987g, YALI0E17479g, YALI0D17930g, YALI0C06952g, YALI0B20020g, YALI0F12639g, YALI0B22902g, YALI0D11110g, YALI0D06930g, YALI0D09867g, YALI0C05258g, YALI0C18535g, YALI0D16643g, YALI0E22979g, YALI0F17644g, YALI0B17336g, YALI0B07667g, YALI0F26455g, YALI0F24893g, YALI0B08943g, YALI0C18425g, YALI0E20977g, YALI0B02178g, YALI0F29337g, YALI0C15224g, YALI0E29139g